Inositol catabolism in Kineococcus radiotolerans SRS30216 = ATCC BAA-149
Subsystem of Kineococcus radiotolerans SRS30216 SEED model (ModelSEED/ProjectNotebooks), a genome-scale metabolic model of Kineococcus radiotolerans SRS30216 = ATCC BAA-149. It holds 6 reactions and 8 genes.

reaction | equation | compartment | EC | gene rule | PMID
rxn00879: myo-Inositol:NAD+ 2-oxidoreductase | NAD + L-Inositol <-> NADH + H+ + 2-Inosose | cytosol | 1.1.1.18 | peg.3669 | -
rxn02007: 2,4,6/3,5-Pentahydroxycyclohexanone hydro-lyase | 2-Inosose -> H2O + DKDI | cytosol | 4.2.1.44 | peg.3665 | -
rxn03932: ATP:5-dehydro-2-deoxy-D-gluconate 6-phosphotransferase | ATP + DKH <-> ADP + DKHP | cytosol | 2.7.1.92 | peg.3661 | -
rxn01176: 5-Dehydro-2-deoxy-D-glyconate-6-phosphate | DKHP <-> Glycerone-phosphate + 3-Oxopropanoate | cytosol | 4.1.2.29 | peg.3662 | -
rxn00747: D-Glyceraldehyde-3-phosphate ketol-isomerase | Glyceraldehyde3-phosphate <-> Glycerone-phosphate | cytosol | 5.3.1.1 | (peg.1163) or (peg.3670) or (peg.615) | -
rxn00501: 3-Oxopropanoate:NAD+ oxidoreductase (decarboxylating, | NAD + CoA + 3-Oxopropanoate <-> NADH + CO2 + Acetyl-CoA | cytosol | 1.2.1.18 | peg.3132 | -

Genes: peg.3669, peg.3132, peg.3661, peg.3662, peg.1163, peg.3670, peg.615, peg.3665